Nicotinate and nicotinamide metabolism in Methanosarcina barkeri str. Fusaro
Subsystem of Methanosarcina_barkeri_str._fusaro_SEED_model (dengxiao01/model_contorl), a genome-scale metabolic model of Methanosarcina barkeri str. Fusaro. It holds 4 reactions and 3 genes.
The model file names no subsystems; reactions are grouped by the subsystem or pathway that their identifiers have in BiGG, VMH, KEGG or MetaCyc, so a group may be only a fragment of its pathway.

- 5-phospho-alpha-D-ribose 1-diphosphate + H(+) + nicotinate ⇌ nicotinate beta-D-ribonucleotide + diphosphate in the cytoplasm. mnxr188491c3 (EC 2.4.2.11), encoded by peg.2741.
- diphosphate + NAD(+) ⇌ H(+) + beta-nicotinamide D-ribonucleotide + ATP in the cytoplasm. mnxr95841c3 (EC 2.7.7.1, 2.7.7.18), encoded by peg.372.
- L-aspartate + NAD(+) → NADH + H(+) + iminosuccinate in the cytoplasm. mnxr96089c3 (EC 1.4.1.21), encoded by peg.2965.
- L-aspartate + NADP(+) → H(+) + iminosuccinate + NADPH in the cytoplasm. mnxr96090c3 (EC 1.4.1.21), encoded by peg.2965.